Reactions with no subsystem in an organism or community that the file does not name (part 5 of 10)
Subsystem of Combined_mass_charge_balanced_model (diCenzo-Lab/011_2023_Soybean_FBA), a genome-scale metabolic model of an organism or community that the file does not name. It holds 1472 reactions and 5198 genes.

540. Root R RXN0-3962 c
   Root_MNXM2 + Root_MNXM5 + Root_MNXM75 → 2 Root_MNXM1 + Root_MNXM26 + Root_MNXM6  (cytosol)

541. Root R GLYCEROL-KIN-RXN c
   Root_MNXM3 + Root_MNXM89612 ⇌ Root_MNXM1 + Root_MNXM66 + Root_MNXM7  (cytosol)
   Genes: Root_GN7V-66276 or Root_GN7V-41334 or Root_GN7V-47360 or Root_GN7V-63786

542. Root R HISTIDINE--TRNA-LIGASE-RXN c
   Root_MNXM134 + 2 Root_MNXM1 + Root_MNXM3 + Root_MNXM90878 → Root_MNXM11 + Root_MNXM14 + Root_MNXM167415  (cytosol)
   Genes: Root_GN7V-66765 or Root_GN7V-43783 or Root_GN7V-44759 or Root_GN7V-53710 or Root_GN7V-60252

543. Root R HOMOGENTISATE-12-DIOXYGENASE-RXN c
   Root_MNXM1 + Root_MNXM345 + Root_MNXM4 → Root_MNXM691  (cytosol)
   Genes: Root_GN7V-43143 or Root_GN7V-43157 or Root_GN7V-62221

544. Root R MALEYLACETOACETATE-ISOMERASE-RXN c
   Root_MNXM691 → 2 Root_MNXM1 + Root_MNXM708  (cytosol)

545. Root R MANNOSE-6-PHOSPHATE-6-REDUCTASE-RXN c
   Root_MNXM1 + Root_MNXM6 + Root_MNXM90447 → Root_MNXM5 + Root_MNXM90126  (cytosol)
   Genes: Root_GN7V-40862

546. Root R METHYLENETHFDEHYDROG-NADP-RXN c
   Root_MNXM183 + Root_MNXM5 → Root_MNXM511 + Root_MNXM6  (cytosol)
   Genes: Root_GN7V-54231 or Root_GN7V-63140 or Root_GN7V-48615 or Root_GN7V-54620 or Root_GN7V-60292 or Root_GN7V-53465 or Root_GN7V-47234 or Root_GN7V-53150

547. Root R METHENYLTHFCYCLOHYDRO-RXN c
   Root_MNXM2 + Root_MNXM511 → Root_MNXM1 + Root_MNXM237  (cytosol)
   Genes: Root_GN7V-63140 or Root_GN7V-60292 or Root_GN7V-54620 or Root_GN7V-54231 or Root_GN7V-53465 or Root_GN7V-53150 or Root_GN7V-48615 or Root_GN7V-47234 or Root_GN7V-47234 or Root_GN7V-48615 or Root_GN7V-53150 or Root_GN7V-53465 or Root_GN7V-54231 or Root_GN7V-54620 or Root_GN7V-60292 or Root_GN7V-63140

548. Root R N-CARBAMOYLPUTRESCINE-AMIDASE-RXN c
   Root_MNXM1243 + 2 Root_MNXM1 + Root_MNXM2 → Root_MNXM118 + Root_MNXM13 + Root_MNXM15  (cytosol)
   Genes: Root_GN7V-55919 or Root_GN7V-60749 or Root_GN7V-63735

549. Root R PUTRESCINE-OXIDASE-RXN c
   Root_MNXM118 + Root_MNXM2 + Root_MNXM4 → Root_MNXM15 + Root_MNXM22 + Root_MNXM422  (cytosol)
   Genes: Root_GN7V-52332 or Root_GN7V-46177 or Root_GN7V-54873

550. TRN_AMMONIUM
   0.25 Bacteroid_MNXM2 + 0.25 Nodule_MNXM2 + 0.25 Nodule_MNXM3 + Root_MNXM15 + 0.25 Root_MNXM3 → Nodule_MNXM15 + 0.25 Nodule_MNXM1 + 0.25 Nodule_MNXM7 + 0.25 Nodule_MNXM9 + 0.25 Root_MNXM1 + 0.25 Root_MNXM7 + 0.25 Root_MNXM9  (cytosol)

551. Nodule R ASNSYNA-RXN c
   Nodule_MNXM15 + Nodule_MNXM3 + Nodule_MNXM42 → Nodule_MNXM11 + Nodule_MNXM147 + Nodule_MNXM14 + 2 Nodule_MNXM1  (cytosol)
   Genes: Nodule_GN7V-60301

552. Nodule R 2.7.1.90-RXN c
   Nodule_MNXM11 + Nodule_MNXM89621 ⇌ Nodule_MNXM1 + Nodule_MNXM90006 + Nodule_MNXM9  (cytosol)
   Genes: Nodule_GN7V-52437

553. Nodule R 3-HYDROXYBUTYRYL-COA-DEHYDROGENASE-RXN c
   Nodule_MNXM133 + Nodule_MNXM1 + Nodule_MNXM6 → Nodule_MNXM446 + Nodule_MNXM5  (cytosol)
   Genes: Nodule_GN7V-46046

554. Nodule R RXN-11662 c
   Nodule_MNXM446 + Nodule_MNXM8 ⇌ Nodule_MNXM10 + Nodule_MNXM133 + Nodule_MNXM1  (cytosol)
   Genes: Nodule_GN7V-46046

555. Nodule R ALCOHOL-DEHYDROG-RXN c
   Nodule_MNXM303 + Nodule_MNXM8 ⇌ Nodule_MNXM10 + Nodule_MNXM1 + Nodule_MNXM75  (cytosol)

556. Nodule R GAPOXNPHOSPHN-RXN c
   Nodule_MNXM74 + Nodule_MNXM8 + Nodule_MNXM9 ⇌ Nodule_MNXM10 + Nodule_MNXM1 + Nodule_MNXM261  (cytosol)
   Genes: Nodule_GN7V-58526

557. Nodule R MALATE-DEH-RXN c
   Nodule_MNXM8 + Nodule_MNXM98 ⇌ Nodule_MNXM10 + Nodule_MNXM1 + Nodule_MNXM46  (cytosol)
   Genes: Nodule_GN7V-55246 or Nodule_GN7V-41749 or Nodule_GN7V-41749 or Nodule_GN7V-55246

558. Nodule R NADH-KINASE-RXN c
   Nodule_MNXM10 + Nodule_MNXM3 → Nodule_MNXM1 + Nodule_MNXM6 + Nodule_MNXM7  (cytosol)
   Genes: Nodule_GN7V-44190

559. Nodule R ACONITATEDEHYDR-RXN c
   Nodule_MNXM131 + Nodule_MNXM1 ⇌ Nodule_MNXM2 + Nodule_MNXM813  (cytosol)
   Genes: Nodule_GN7V-55513 or Nodule_GN7V-60027

560. TNR_GLN
   0.25 Bacteroid_MNXM2 + 0.25 Nodule_MNXM2 + Nodule_MNXM37 + 0.25 Nodule_MNXM3 + 0.25 Root_MNXM3 → 0.25 Nodule_MNXM1 + 0.25 Nodule_MNXM7 + 0.25 Nodule_MNXM9 + 0.25 Root_MNXM1 + Root_MNXM37 + 0.25 Root_MNXM7 + 0.25 Root_MNXM9  (cytosol)

561. Nodule R ALLANTOINASE-RXN c
   Nodule_MNXM2 + Nodule_MNXM91795 ⇌ Nodule_MNXM1 + Nodule_MNXM584  (cytosol)
   Genes: Nodule_GN7V-52599

562. Nodule R AMP-DEAMINASE-RXN c
   Nodule_MNXM14 + Nodule_MNXM1 + Nodule_MNXM2 → Nodule_MNXM125 + Nodule_MNXM15  (cytosol)
   Genes: Nodule_GN7V-60614

563. Nodule R HYPOXANPRIBOSYLTRAN-RXN c
   Nodule_MNXM11 + Nodule_MNXM125 ⇌ Nodule_MNXM213 + Nodule_MNXM91  (cytosol)
   Genes: Nodule_GN7V-51207

564. Nodule R RXN-7682 c
   Nodule_MNXM213 + Nodule_MNXM2 + Nodule_MNXM8 → Nodule_MNXM10 + Nodule_MNXM174 + Nodule_MNXM1  (cytosol)
   Genes: Nodule_GN7V-55842

565. Nodule R NITRATE-REDUCTASE-NADH-RXN c
   Nodule_MNXM10 + Nodule_MNXM1 + Nodule_MNXM207 → Nodule_MNXM107 + Nodule_MNXM2 + Nodule_MNXM8  (cytosol)
   Genes: Nodule_GN7V-63313

566. TNR_ASN
   0.25 Bacteroid_MNXM2 + Nodule_MNXM147 + 0.25 Nodule_MNXM2 + 0.25 Nodule_MNXM3 + 0.25 Root_MNXM3 → 0.25 Nodule_MNXM1 + 0.25 Nodule_MNXM7 + 0.25 Nodule_MNXM9 + Root_MNXM147 + 0.25 Root_MNXM1 + 0.25 Root_MNXM7 + 0.25 Root_MNXM9  (cytosol)

567. Nodule R ASPAMINOTRANS-RXN c
   Nodule_MNXM20 + Nodule_MNXM42 ⇌ Nodule_MNXM1 + Nodule_MNXM46 + Nodule_MNXM89557  (cytosol)
   Genes: Nodule_GN7V-43846

568. Nodule R ATP-CITRATE-PRO-S--LYASE-RXN c
   Nodule_MNXM12 + Nodule_MNXM131 + Nodule_MNXM1 + Nodule_MNXM3 → Nodule_MNXM21 + Nodule_MNXM46 + Nodule_MNXM7 + Nodule_MNXM9  (cytosol)
   Genes: Nodule_GN7V-48631

569. Nodule R HOMOCITRATE-SYNTHASE-RXN c
   Nodule_MNXM1 + Nodule_MNXM20 + Nodule_MNXM21 + Nodule_MNXM2 → Nodule_MNXM12 + Nodule_MNXM722779  (cytosol)
   Genes: Nodule_GN7V-46155

570. Nodule R GDPKIN-RXN c
   Nodule_MNXM30 + Nodule_MNXM3 ⇌ Nodule_MNXM51 + Nodule_MNXM7  (cytosol)
   Genes: Nodule_GN7V-52215

571. Nodule R RXN0-5462 c
   Nodule_MNXM2 + Nodule_MNXM51 → Nodule_MNXM1 + Nodule_MNXM30 + Nodule_MNXM9  (cytosol)
   Genes: Nodule_GN7V-45261 or Nodule_GN7V-44675

572. Nodule R GLUTDEHYD-RXN c
   Nodule_MNXM15 + Nodule_MNXM1 + Nodule_MNXM20 + Nodule_MNXM6 → Nodule_MNXM2 + Nodule_MNXM5 + Nodule_MNXM89557  (cytosol)
   Genes: Nodule_GN7V-47341

573. Nodule R 2PGADEHYDRAT-RXN c
   Nodule_MNXM275 ⇌ Nodule_MNXM2 + Nodule_MNXM73  (cytosol)
   Genes: Nodule_GN7V-49637

574. Nodule R 6PGLUCONOLACT-RXN c
   Nodule_MNXM2 + Nodule_MNXM429 → Nodule_MNXM1 + Nodule_MNXM325  (cytosol)
   Genes: Nodule_GN7V-53560

575. Nodule R PEPDEPHOS-RXN c
   Nodule_MNXM1 + Nodule_MNXM73 + Nodule_MNXM7 → Nodule_MNXM23 + Nodule_MNXM3  (cytosol)
   Genes: Nodule_GN7V-45782

576. Nodule R 2.6.1.58-RXN c
   Nodule_MNXM23 + Nodule_MNXM97 ⇌ Nodule_MNXM162242 + Nodule_MNXM32  (cytosol)
   Genes: Nodule_GN7V-64082

577. Nodule R RXN-10814 c
   Nodule_MNXM20 + Nodule_MNXM97 ⇌ Nodule_MNXM162242 + Nodule_MNXM89557  (cytosol)

578. Nodule R ALANINE-AMINOTRANSFERASE-RXN c
   Nodule_MNXM20 + Nodule_MNXM32 ⇌ Nodule_MNXM23 + Nodule_MNXM89557  (cytosol)
   Genes: Nodule_GN7V-64082

579. Nodule R RXN-10139 c
   Nodule_MNXM23 + Nodule_MNXM94 ⇌ Nodule_MNXM315 + Nodule_MNXM32  (cytosol)
   Genes: Nodule_GN7V-64082

580. Nodule R RXNDQC-2 c
   Nodule_MNXM1 + Nodule_MNXM315 + Nodule_MNXM4 + Nodule_MNXM6 → Nodule_MNXM13 + Nodule_MNXM2 + Nodule_MNXM383 + Nodule_MNXM5  (cytosol)
   Genes: Nodule_GN7V-63289 or Nodule_GN7V-61725 or Nodule_GN7V-42828

581. Nodule R ISOCITDEH-RXN c
   Nodule_MNXM162 + Nodule_MNXM5 ⇌ Nodule_MNXM13 + Nodule_MNXM20 + Nodule_MNXM6  (cytosol)
   Genes: Nodule_GN7V-41964

582. Nodule R RXN0-5224 c
   Nodule_MNXM1 + Nodule_MNXM60 ⇌ Nodule_MNXM13 + Nodule_MNXM2  (cytosol)
   Genes: Nodule_GN7V-50198

583. Nodule R ACONITATEHYDR-RXN c
   Nodule_MNXM2 + Nodule_MNXM813 → Nodule_MNXM162  (cytosol)
   Genes: Nodule_GN7V-60027 or Nodule_GN7V-55513

584. Nodule R ASNSYNB-RXN c
   Nodule_MNXM2 + Nodule_MNXM37 + Nodule_MNXM3 + Nodule_MNXM42 → Nodule_MNXM11 + Nodule_MNXM147 + Nodule_MNXM14 + 2 Nodule_MNXM1 + Nodule_MNXM89557  (cytosol)
   Genes: Nodule_GN7V-60301

585. Nodule R INORGPYROPHOSPHAT-RXN c
   Nodule_MNXM11 + Nodule_MNXM2 → Nodule_MNXM1 + 2 Nodule_MNXM9  (cytosol)
   Genes: Nodule_GN7V-56475

586. Nodule R RIBOKIN-RXN c
   Nodule_MNXM1 + Nodule_MNXM3224 + Nodule_MNXM3 → Nodule_MNXM15900 + Nodule_MNXM7  (cytosol)
   Genes: Nodule_GN7V-59726

587. Nodule R RXN-14997 c
   Nodule_MNXM15900 ⇌ 2 Nodule_MNXM1 + Nodule_MNXM722712  (cytosol)

588. Nodule R RXN-14047 c
   Nodule_MNXM131 + Nodule_MNXM1 → Nodule_MNXM162  (cytosol)
   Genes: Nodule_GN7V-60027 or Nodule_GN7V-55513

589. Nodule R RXN-15346 c
   Nodule_MNXM38271 ⇌ 2 Nodule_MNXM1 + Nodule_MNXM722712  (cytosol)

590. Nodule R RXN-6161 c
   Nodule_MNXM1 + Nodule_MNXM23 → Nodule_MNXM13 + Nodule_MNXM75  (cytosol)

591. Nodule R RXN0-3962 c
   Nodule_MNXM2 + Nodule_MNXM5 + Nodule_MNXM75 → 2 Nodule_MNXM1 + Nodule_MNXM26 + Nodule_MNXM6  (cytosol)

592. Nodule R THIOREDOXIN-REDUCT-NADPH-RXN c
   Nodule_MNXM148 + Nodule_MNXM1 + Nodule_MNXM6 → Nodule_MNXM5 + Nodule_MNXM96993  (cytosol)
   Genes: Nodule_GN7V-49442

593. Nodule R 6PGLUCONDEHYDROG-RXN c
   Nodule_MNXM325 + Nodule_MNXM5 → Nodule_MNXM13 + Nodule_MNXM145 + Nodule_MNXM6  (cytosol)

594. Nodule R RIB5PISOM-RXN c
   Nodule_MNXM722712b ⇌ Nodule_MNXM145  (cytosol)
   Genes: Nodule_GN7V-49897

595. Nodule R RIBULP3EPIM-RXN c
   Nodule_MNXM145 ⇌ Nodule_MNXM186  (cytosol)
   Genes: Nodule_GN7V-41309

596. Nodule R GLU6PDEHYDROG-RXN c
   Nodule_MNXM508 + Nodule_MNXM5 → Nodule_MNXM1 + Nodule_MNXM429 + Nodule_MNXM6  (cytosol)
   Genes: Nodule_GN7V-46335 or Nodule_GN7V-47220

597. Nodule R RIOBOSE-5P c
   Nodule_MNXM15900 ⇌ 2 Nodule_MNXM1 + Nodule_MNXM722712b  (cytosol)

598. Nodule R INOSINE-KINASE c
   Nodule_MNXM334 + Nodule_MNXM3 ⇌ Nodule_MNXM125 + Nodule_MNXM1 + Nodule_MNXM7  (cytosol)

599. Nodule R PHOSGLYPHOS-RXN c
   Nodule_MNXM126 + Nodule_MNXM3 ⇌ Nodule_MNXM261 + Nodule_MNXM7  (cytosol)
   Genes: Nodule_GN7V-48876 or Nodule_GN7V-54103

600. Nodule R PRPPSYN-RXN c
   Nodule_MNXM3 + Nodule_MNXM722712b → Nodule_MNXM14 + Nodule_MNXM1 + Nodule_MNXM91  (cytosol)
   Genes: Nodule_GN7V-49448

601. Nodule R ADENYL-KIN-RXN c
   Nodule_MNXM14 + Nodule_MNXM3 → 2 Nodule_MNXM7  (cytosol)
   Genes: Nodule_GN7V-58443

602. Nodule R MALIC-NADP-RXN c
   Nodule_MNXM5 + Nodule_MNXM98 → Nodule_MNXM13 + Nodule_MNXM23 + Nodule_MNXM6  (cytosol)
   Genes: Nodule_GN7V-52713

603. Nodule R RXN3O-4157 c
   Nodule_MNXM23 + Nodule_MNXM76 ⇌ Nodule_MNXM153 + Nodule_MNXM32  (cytosol)
   Genes: Nodule_GN7V-64082

604. Nodule R TYROSINE-AMINOTRANSFERASE-RXN c
   Nodule_MNXM20 + Nodule_MNXM76 ⇌ Nodule_MNXM153 + Nodule_MNXM89557  (cytosol)
   Genes: Nodule_GN7V-64082

605. Nodule R GLUTAMINESYN-RXN c
   Nodule_MNXM15 + Nodule_MNXM3 + Nodule_MNXM89557 → Nodule_MNXM1 + Nodule_MNXM37 + Nodule_MNXM7 + Nodule_MNXM9  (cytosol)
   Genes: Nodule_GN7V-61211

606. Nodule R GLUTAMIN-RXN c
   Nodule_MNXM2 + Nodule_MNXM37 → Nodule_MNXM15 + Nodule_MNXM89557  (cytosol)
   Genes: Nodule_GN7V-60301

607. Nodule_GUANOSINE-PHOSPHORYLASE_c
   Nodule_MNXM401 + Nodule_MNXM9 ⇌ Nodule_MNXM259 + Nodule_MNXM295  (cytosol)

608. Nodule R INOSINE-PHOSPHORYLASE c
   Nodule_MNXM213 + Nodule_MNXM295 ⇌ Nodule_MNXM334 + Nodule_MNXM9  (cytosol)

609. Nodule R RXN-2944 c
   Nodule_MNXM32 + Nodule_MNXM383 + Nodule_MNXM3 → Nodule_MNXM11871 + Nodule_MNXM11 + Nodule_MNXM14  (cytosol)
   Genes: Nodule_GN7V-52665 or Nodule_GN7V-56245

610. Nodule R RXN-2981 c
   Nodule_MNXM11871 + Nodule_MNXM2 → Nodule_MNXM1 + Nodule_MNXM32 + Nodule_MNXM383  (cytosol)
   Genes: Nodule_GN7V-43532

611. Nodule R METHYLENETHFDEHYDROG-NADP-RXN c
   Nodule_MNXM183 + Nodule_MNXM5 → Nodule_MNXM511 + Nodule_MNXM6  (cytosol)
   Genes: Nodule_GN7V-54231

612. Nodule R METHENYLTHFCYCLOHYDRO-RXN c
   Nodule_MNXM2 + Nodule_MNXM511 → Nodule_MNXM1 + Nodule_MNXM237  (cytosol)
   Genes: Nodule_GN7V-54231 or Nodule_GN7V-54231

613. Nodule R RXN0-267 c
   Nodule_MNXM22 + Nodule_MNXM96993 → Nodule_MNXM148 + 2 Nodule_MNXM2  (cytosol)

614. Nodule R F16BDEPHOS-RXN c
   Nodule_MNXM2 + Nodule_MNXM90006 → Nodule_MNXM89621 + Nodule_MNXM9  (cytosol)
   Genes: Nodule_GN7V-54730

615. Nodule R 6PFRUCTPHOS-RXN c
   Nodule_MNXM3 + Nodule_MNXM89621 → Nodule_MNXM1 + Nodule_MNXM7 + Nodule_MNXM90006  (cytosol)
   Genes: Nodule_GN7V-50393

616. Nodule R F16ALDOLASE-RXN c
   Nodule_MNXM90006 ⇌ Nodule_MNXM74 + Nodule_MNXM77  (cytosol)
   Genes: Nodule_GN7V-56214 or Nodule_GN7V-52776

617. Nodule R TRIOSEPISOMERIZATION-RXN c
   Nodule_MNXM74 ⇌ Nodule_MNXM77  (cytosol)
   Genes: Nodule_GN7V-41195

618. Nodule R PGLUCISOM-RXN c
   Nodule_MNXM508 ⇌ Nodule_MNXM89621  (cytosol)
   Genes: Nodule_GN7V-47550

619. Nodule R FUMHYDR-RXN c
   Nodule_MNXM2 + Nodule_MNXM93 → 2 Nodule_MNXM1 + Nodule_MNXM98  (cytosol)
   Genes: Nodule_GN7V-60779

620. Nodule R RXN-1461 c
   Nodule_MNXM167 + Nodule_MNXM2 → Nodule_MNXM1542 + Nodule_MNXM99  (cytosol)
   Genes: Nodule_GN7V-65620

621. Nodule R FRUCTOKINASE-RXN c
   Nodule_MNXM1542 + Nodule_MNXM3 → Nodule_MNXM1 + Nodule_MNXM7 + Nodule_MNXM89621  (cytosol)
   Genes: Nodule_GN7V-57088 or Nodule_GN7V-44554 or Nodule_GN7V-57998

622. Nodule R RXN-1685 c
   Nodule_MNXM3 + Nodule_MNXM99 → Nodule_MNXM1 + Nodule_MNXM215 + Nodule_MNXM7  (cytosol)

623. Nodule R GLUCOSE-6-PHOSPHATE-1-EPIMERASE-RXN c
   Nodule_MNXM215 ⇌ Nodule_MNXM508  (cytosol)
   Genes: Nodule_GN7V-57634

624. Nodule R PHOSPHOGLUCMUT-RXN c
   Nodule_MNXM89588 ⇌ Nodule_MNXM508  (cytosol)
   Genes: Nodule_GN7V-55679

625. Nodule R RXN-15123 c
   Nodule_MNXM145836 + Nodule_MNXM2 → Nodule_MNXM159 + Nodule_MNXM15  (cytosol)

626. Nodule R RXN-5647 c
   Nodule_MNXM229 + Nodule_MNXM2 → Nodule_MNXM90 + Nodule_MNXM9  (cytosol)
   Genes: Nodule_GN7V-56475

627. Nodule R RXN-8730 c
   Nodule_MNXM2 + Nodule_MNXM624 → Nodule_MNXM532 + Nodule_MNXM9  (cytosol)
   Genes: Nodule_GN7V-60790

628. Nodule R 2.7.1.139-RXN c
   Nodule_MNXM3 + Nodule_MNXM532 → Nodule_MNXM1 + Nodule_MNXM624 + Nodule_MNXM7  (cytosol)
   Genes: Nodule_GN7V-40928

629. Nodule R RXN0-366 c
   Nodule_MNXM2 + Nodule_MNXM401 → Nodule_MNXM242 + Nodule_MNXM259  (cytosol)

630. Nodule R RXN-14882 c
   Nodule_MNXM3224b ⇌ Nodule_MNXM242  (cytosol)

631. Nodule R RXN0-5205 c
   Nodule_MNXM2 + Nodule_MNXM3 → Nodule_MNXM1 + Nodule_MNXM7 + Nodule_MNXM9  (cytosol)
   Genes: Nodule_GN7V-57359

632. Nodule R RXN0-901 c
   Nodule_MNXM174 + Nodule_MNXM2 + Nodule_MNXM8 → Nodule_MNXM10 + Nodule_MNXM1 + Nodule_MNXM441  (cytosol)
   Genes: Nodule_GN7V-55842

633. Nodule R URICASE c
   2 Nodule_MNXM2 + Nodule_MNXM441 + Nodule_MNXM4 → Nodule_MNXM13 + Nodule_MNXM22 + Nodule_MNXM91795  (cytosol)

634. TNR_S-ALLANTOIN
   0.25 Bacteroid_MNXM2 + 0.25 Nodule_MNXM2 + 0.25 Nodule_MNXM3 + Nodule_MNXM91795 + 0.25 Root_MNXM3 → 0.25 Nodule_MNXM1 + 0.25 Nodule_MNXM7 + 0.25 Nodule_MNXM9 + 0.25 Root_MNXM1 + 0.25 Root_MNXM7 + Root_MNXM91795 + 0.25 Root_MNXM9  (cytosol)

635. Root R ORNDECARBOX-RXN c
   2 Root_MNXM1 + Root_MNXM89689 → Root_MNXM118 + Root_MNXM13  (cytosol)
   Genes: Root_GN7V-54723 or Root_GN7V-64072

636. Root R SPERMIDINESYN-RXN c
   Root_MNXM118 + Root_MNXM321 → Root_MNXM124 + Root_MNXM150 + Root_MNXM1  (cytosol)
   Genes: Root_GN7V-65308 or Root_GN7V-65683 or Root_GN7V-41413 or Root_GN7V-42307 or Root_GN7V-42559 or Root_GN7V-44195 or Root_GN7V-48090 or Root_GN7V-48134 or Root_GN7V-49302 or Root_GN7V-51363 or Root_GN7V-52730 or Root_GN7V-53492 or Root_GN7V-56283 or Root_GN7V-57492 or Root_GN7V-58551 or Root_GN7V-62656

637. Root R RXN-12089 c
   Root_MNXM124 + Root_MNXM2 + Root_MNXM4 → Root_MNXM118 + Root_MNXM22 + Root_MNXM493  (cytosol)
   Genes: Root_GN7V-57491 or Root_GN7V-57836 or Root_GN7V-59157 or Root_GN7V-56338 or Root_GN7V-44932 or Root_GN7V-43756 or Root_GN7V-49764 or Root_GN7V-60976 or Root_GN7V-60836 or Root_GN7V-47911 or Root_GN7V-53484 or Root_GN7V-41254 or Root_GN7V-53025 or Root_GN7V-40510 or Root_GN7V-58466 or Root_GN7V-46016 or Root_GN7V-62231 or Root_GN7V-59659 or Root_GN7V-48571 or Root_GN7V-60367 or Root_GN7V-59372 or Root_GN7V-64417

638. Root R RXN-12332 c
   Root_MNXM2 + Root_MNXM493 + Root_MNXM8 → Root_MNXM10 + Root_MNXM144 + 2 Root_MNXM1  (cytosol)
   Genes: Root_GN7V-50376 or Root_GN7V-48797

639. Root R P-PANTOCYSDECARB-RXN c
   Root_MNXM1 + Root_MNXM483 → Root_MNXM13 + Root_MNXM373  (cytosol)
   Genes: Root_GN7V-49661 or Root_GN7V-49902 or Root_GN7V-51495 or Root_GN7V-52287 or Root_GN7V-53775 or Root_GN7V-54281 or Root_GN7V-57339 or Root_GN7V-58019 or Root_GN7V-63122

640. Root R PANTEPADENYLYLTRAN-RXN c
   Root_MNXM1 + Root_MNXM373 + Root_MNXM3 → Root_MNXM11 + Root_MNXM481  (cytosol)
   Genes: Root_GN7V-40612 or Root_GN7V-48889

641. Root R DEPHOSPHOCOAKIN-RXN c
   Root_MNXM3 + Root_MNXM481 → Root_MNXM12 + Root_MNXM1 + Root_MNXM7  (cytosol)
   Genes: Root_GN7V-64202 or Root_GN7V-46465 or Root_GN7V-59842

642. Root R PEPDEPHOS-RXN c
   Root_MNXM1 + Root_MNXM73 + Root_MNXM7 → Root_MNXM23 + Root_MNXM3  (cytosol)
   Genes: Root_GN7V-61371 or Root_GN7V-45782 or Root_GN7V-57101 or Root_GN7V-60279 or Root_GN7V-62821 or Root_GN7V-56812 or Root_GN7V-44387 or Root_GN7V-55915 or Root_GN7V-61721 or Root_GN7V-49766 or Root_GN7V-59270 or Root_GN7V-43480 or Root_GN7V-49119 or Root_GN7V-61073 or Root_GN7V-53913 or Root_GN7V-48333 or Root_GN7V-42312 or Root_GN7V-60240 or Root_GN7V-54240 or Root_GN7V-53932 or Root_GN7V-44234 or Root_GN7V-47703 or Root_GN7V-59698 or Root_GN7V-47290 or Root_GN7V-62456 or Root_GN7V-41536 or Root_GN7V-53109 or Root_GN7V-52693 or Root_GN7V-46462 or Root_GN7V-66392 or Root_GN7V-66640

643. Root R RXN3O-4157 c
   Root_MNXM23 + Root_MNXM76 ⇌ Root_MNXM153 + Root_MNXM32  (cytosol)
   Genes: Root_GN7V-64082 or Root_GN7V-42853

644. Root R 4-HYDROXYPHENYLPYRUVATE-DIOXYGENASE-RXN c
   Root_MNXM153 + Root_MNXM4 → Root_MNXM13 + Root_MNXM345  (cytosol)
   Genes: Root_GN7V-61509 or Root_GN7V-55830 or Root_GN7V-52868

645. TRS_L-ALPHA-ALANINE
   0.25 Leave_MNXM2 + 0.25 Leave_MNXM3 + 0.25 Root_MNXM2 + Root_MNXM32 + 0.25 Root_MNXM3 → 0.25 Leave_MNXM1 + Leave_MNXM32 + 0.25 Leave_MNXM7 + 0.25 Leave_MNXM9 + 0.25 Root_MNXM1 + 0.25 Root_MNXM7 + 0.25 Root_MNXM9  (cytosol)

646. Root R PROLINE-MULTI c
   Root_MNXM1 + Root_MNXM3 + Root_MNXM6 + Root_MNXM89557 → Root_MNXM245 + Root_MNXM5 + Root_MNXM7 + Root_MNXM9  (cytosol)

647. Root R SPONTPRO-RXN c
   Root_MNXM1617 + Root_MNXM1 + Root_MNXM2 ⇌ Root_MNXM245  (cytosol)

648. Root R PYRIDOXINE-4-DEHYDROGENASE-RXN c
   Root_MNXM419 + Root_MNXM5 ⇌ Root_MNXM1 + Root_MNXM311 + Root_MNXM6  (cytosol)
   Genes: Root_GN7V-47770 or Root_GN7V-58499 or Root_GN7V-65942

649. Root R PYRROLINECARBREDUCT-RXN-NADP c
   Root_MNXM1617 + 2 Root_MNXM1 + Root_MNXM6 → Root_MNXM114 + Root_MNXM5  (cytosol)
   Genes: Root_GN7V-47126 or Root_GN7V-56268

650. TRN_PRO
   0.25 Bacteroid_MNXM2 + 0.25 Nodule_MNXM2 + 0.25 Nodule_MNXM3 + Root_MNXM114 + 0.25 Root_MNXM3 → Nodule_MNXM114 + 0.25 Nodule_MNXM1 + 0.25 Nodule_MNXM7 + 0.25 Nodule_MNXM9 + 0.25 Root_MNXM1 + 0.25 Root_MNXM7 + 0.25 Root_MNXM9  (cytosol)

651. Root R RIBOFLAVIN-SYN-RXN c
   2 Root_MNXM1313 + Root_MNXM1 → Root_MNXM270 + Root_MNXM791  (cytosol)
   Genes: Root_GN7V-47520

652. Root R RIBOFLAVINKIN-RXN c
   2 Root_MNXM1 + Root_MNXM270 + Root_MNXM3 → Root_MNXM119 + Root_MNXM7  (cytosol)
   Genes: Root_GN7V-66200 or Root_GN7V-43474 or Root_GN7V-48160 or Root_GN7V-49717 or Root_GN7V-52331

653. Root R DCDPKIN-RXN c
   Root_MNXM3 + Root_MNXM411 ⇌ Root_MNXM360 + Root_MNXM7  (cytosol)
   Genes: Root_GN7V-45814 or Root_GN7V-63860

654. Root R DGDPKIN-RXN c
   Root_MNXM3 + Root_MNXM436 ⇌ Root_MNXM344 + Root_MNXM7  (cytosol)
   Genes: Root_GN7V-45814 or Root_GN7V-63860

655. Root R DTDPKIN-RXN c
   Root_MNXM152 + Root_MNXM3 ⇌ Root_MNXM394 + Root_MNXM7  (cytosol)
   Genes: Root_GN7V-45814 or Root_GN7V-63860

656. Root R DTMPKI-RXN c
   Root_MNXM257 + Root_MNXM3 ⇌ Root_MNXM152 + Root_MNXM7  (cytosol)
   Genes: Root_GN7V-55791

657. Root R PHOSGLYPHOS-RXN c
   Root_MNXM126 + Root_MNXM3 ⇌ Root_MNXM261 + Root_MNXM7  (cytosol)
   Genes: Root_GN7V-41144 or Root_GN7V-48188 or Root_GN7V-48876 or Root_GN7V-51855 or Root_GN7V-54103 or Root_GN7V-62886

658. Root R RXN-10862 c
   Root_MNXM2 + Root_MNXM7 → Root_MNXM14 + Root_MNXM1 + Root_MNXM9  (cytosol)
   Genes: Root_GN7V-45860 or Root_GN7V-61299 or Root_GN7V-61016 or Root_GN7V-63180 or Root_GN7V-52817 or Root_GN7V-43746 or Root_GN7V-52917

659. Root R RIBOFLAVINSYNDEAM-RXN c
   Root_MNXM1 + Root_MNXM2 + Root_MNXM648 → Root_MNXM1532 + Root_MNXM15  (cytosol)
   Genes: Root_GN7V-53103 or Root_GN7V-55057

660. Root R RIBOFLAVINSYNREDUC-RXN c
   Root_MNXM1532 + Root_MNXM1 + Root_MNXM6 → Root_MNXM1178 + Root_MNXM5  (cytosol)
   Genes: Root_GN7V-58097 or Root_GN7V-55881

661. Root R RIBOPHOSPHAT-RXN c
   Root_MNXM1178 + Root_MNXM2 → Root_MNXM791 + Root_MNXM9  (cytosol)

662. Root R LUMAZINESYN-RXN c
   Root_MNXM164034 + Root_MNXM791 → Root_MNXM1313 + Root_MNXM1 + 2 Root_MNXM2 + Root_MNXM9  (cytosol)
   Genes: Root_GN7V-53471

663. Root R RXN-10745-NADP c
   Root_MNXM1 + Root_MNXM4 + Root_MNXM6 → Root_MNXM22 + Root_MNXM5  (cytosol)
   Genes: Root_GN7V-65412 or Root_GN7V-40491 or Root_GN7V-41966 or Root_GN7V-45885 or Root_GN7V-48192 or Root_GN7V-49317 or Root_GN7V-50188 or Root_GN7V-50569 or Root_GN7V-50851 or Root_GN7V-51779 or Root_GN7V-52398 or Root_GN7V-54261 or Root_GN7V-56857 or Root_GN7V-57414 or Root_GN7V-60306 or Root_GN7V-60887 or Root_GN7V-62266 or Root_GN7V-62557

664. Root R RXN-9951 c
   Root_MNXM162 + Root_MNXM5 → Root_MNXM1289 + Root_MNXM1 + Root_MNXM6  (cytosol)
   Genes: Root_GN7V-41191 or Root_GN7V-41964 or Root_GN7V-49349 or Root_GN7V-50896 or Root_GN7V-54368 or Root_GN7V-59138

665. Root R RXN-8642 c
   Root_MNXM1289 + Root_MNXM1 → Root_MNXM13 + Root_MNXM20  (cytosol)
   Genes: Root_GN7V-41191 or Root_GN7V-41964 or Root_GN7V-49349 or Root_GN7V-50896 or Root_GN7V-54368 or Root_GN7V-59138

666. Root R 2-AMINOADIPATE-AMINOTRANSFERASE-RXN c
   Root_MNXM20 + Root_MNXM268 → Root_MNXM263 + Root_MNXM89557  (cytosol)

667. Root R BRANCHED-CHAINAMINOTRANSFERVAL-RXN c
   Root_MNXM199 + Root_MNXM20 ⇌ Root_MNXM238 + Root_MNXM89557  (cytosol)
   Genes: Root_GN7V-55135 or Root_GN7V-61045

668. Root R 3-CH3-2-OXOBUTANOATE-OH-CH3-XFER-RXN c
   Root_MNXM183 + Root_MNXM238 + Root_MNXM2 → Root_MNXM79 + Root_MNXM959  (cytosol)
   Genes: Root_GN7V-53644 or Root_GN7V-55909 or Root_GN7V-56312

669. Root R GLURS-RXN c
   Root_MNXM3 + Root_MNXM89557 + Root_MNXM90886 → Root_MNXM11 + Root_MNXM14 + Root_MNXM164670  (cytosol)
   Genes: Root_GN7V-66667 or Root_GN7V-40866 or Root_GN7V-41380 or Root_GN7V-50443 or Root_GN7V-52622 or Root_GN7V-61448

670. TRN_GLT
   0.25 Bacteroid_MNXM2 + 0.25 Nodule_MNXM2 + 0.25 Nodule_MNXM3 + 0.25 Root_MNXM3 + Root_MNXM89557 → 0.25 Nodule_MNXM1 + 0.25 Nodule_MNXM7 + Nodule_MNXM89557 + 0.25 Nodule_MNXM9 + 0.25 Root_MNXM1 + 0.25 Root_MNXM7 + 0.25 Root_MNXM9  (cytosol)

671. Root R RXN-1101 c
   Root_MNXM1 + Root_MNXM264 + Root_MNXM6 → Root_MNXM12 + Root_MNXM4534 + Root_MNXM5  (cytosol)

672. Root R RXN-1102 c
   Root_MNXM1 + Root_MNXM4534 + Root_MNXM6 → Root_MNXM2944 + Root_MNXM5  (cytosol)

673. Root R RXN-9952 c
   Root_MNXM325 + Root_MNXM5 → Root_MNXM13 + Root_MNXM145 + Root_MNXM6  (cytosol)
   Genes: Root_GN7V-49806 or Root_GN7V-62523 or Root_GN7V-52307 or Root_GN7V-43181 or Root_GN7V-41617

674. Root R DIOHBUTANONEPSYN-RXN c
   Root_MNXM145 → Root_MNXM164034 + Root_MNXM1 + Root_MNXM39  (cytosol)
   Genes: Root_GN7V-48339 or Root_GN7V-48704 or Root_GN7V-59525 or Root_GN7V-44009 or Root_GN7V-46614 or Root_GN7V-64257 or Root_GN7V-63317

675. Root R RXN-1103 c
   Root_MNXM1 + Root_MNXM4 + Root_MNXM505 + Root_MNXM6 → Root_MNXM2 + Root_MNXM5 + Root_MNXM890  (cytosol)

676. TRS_WATER
   Root_MNXM2 → Leave_MNXM2  (cytosol)

677. Leave R GTP-CYCLOHYDRO-II-RXN c
   3 Leave_MNXM2 + Leave_MNXM51 → Leave_MNXM11 + 2 Leave_MNXM1 + Leave_MNXM39 + Leave_MNXM648  (cytosol)
   Genes: Leave_GN7V-44103 or Leave_GN7V-44009 or Leave_GN7V-46614 or Leave_GN7V-48339 or Leave_GN7V-48704 or Leave_GN7V-59525 or Leave_GN7V-63317 or Leave_GN7V-64257

678. Leave R HYDROXYMETHYLGLUTARYL-COA-SYNTHASE-RXN c
   Leave_MNXM133 + Leave_MNXM21 + Leave_MNXM2 → Leave_MNXM12 + Leave_MNXM197 + Leave_MNXM1  (cytosol)
   Genes: Leave_GN7V-65369 or Leave_GN7V-40939 or Leave_GN7V-46547 or Leave_GN7V-52676 or Leave_GN7V-54948 or Leave_GN7V-55225 or Leave_GN7V-55817

679. Leave R MANNITOL-1-PHOSPHATASE-RXN c
   Leave_MNXM2 + Leave_MNXM90126 → Leave_MNXM615 + Leave_MNXM9  (cytosol)

680. Leave R METHIONINE-GAMMA-LYASE-RXN c
   Leave_MNXM2 + Leave_MNXM61 → Leave_MNXM159 + Leave_MNXM15 + Leave_MNXM652  (cytosol)
   Genes: Leave_GN7V-46373 or Leave_GN7V-57871 or Leave_GN7V-42135 or Leave_GN7V-64903 or Leave_GN7V-66305

681. Leave R MYO-INOSITOL-1OR-4-MONOPHOSPHATASE-RXN c
   Leave_MNXM2 + Leave_MNXM540 → Leave_MNXM127 + Leave_MNXM9  (cytosol)
   Genes: Leave_GN7V-62723 or Leave_GN7V-47104 or Leave_GN7V-55181 or Leave_GN7V-60803 or Leave_GN7V-41122 or Leave_GN7V-57272

682. Leave R NADPYROPHOSPHAT-RXN c
   Leave_MNXM2 + Leave_MNXM8 → Leave_MNXM14 + 2 Leave_MNXM1 + Leave_MNXM355  (cytosol)
   Genes: Leave_GN7V-43267 or Leave_GN7V-64801 or Leave_GN7V-65185 or Leave_GN7V-65201 or Leave_GN7V-66322 or Leave_GN7V-66737 or Leave_GN7V-66864 or Leave_GN7V-66881 or Leave_GN7V-66905 or Leave_GN7V-41469 or Leave_GN7V-42032 or Leave_GN7V-42049 or Leave_GN7V-42526 or Leave_GN7V-42929 or Leave_GN7V-43389 or Leave_GN7V-44283 or Leave_GN7V-44671 or Leave_GN7V-44698 or Leave_GN7V-48534 or Leave_GN7V-49658 or Leave_GN7V-49923 or Leave_GN7V-51401 or Leave_GN7V-51997 or Leave_GN7V-53226 or Leave_GN7V-53947 or Leave_GN7V-55222 or Leave_GN7V-55516 or Leave_GN7V-55631 or Leave_GN7V-55724 or Leave_GN7V-55761 or Leave_GN7V-56122 or Leave_GN7V-56133 or Leave_GN7V-57343 or Leave_GN7V-57560 or Leave_GN7V-58090 or Leave_GN7V-58403 or Leave_GN7V-59684 or Leave_GN7V-60786 or Leave_GN7V-60814 or Leave_GN7V-62248

683. Leave R PHOSPHOENOLPYRUVATE-PHOSPHATASE-RXN c
   Leave_MNXM2 + Leave_MNXM73 → Leave_MNXM23 + Leave_MNXM9  (cytosol)
   Genes: Leave_GN7V-49321 or Leave_GN7V-43544 or Leave_GN7V-42958 or Leave_GN7V-42150 or Leave_GN7V-46716 or Leave_GN7V-58640

684. Leave R RXN-12332 c
   Leave_MNXM2 + Leave_MNXM493 + Leave_MNXM8 → Leave_MNXM10 + Leave_MNXM144 + 2 Leave_MNXM1  (cytosol)
   Genes: Leave_GN7V-50376 or Leave_GN7V-48797

685. Leave R RXN-13072 c
   Leave_MNXM2 + Leave_MNXM575 → Leave_MNXM15 + Leave_MNXM20  (cytosol)

686. Leave R 2-AMINOADIPATE-AMINOTRANSFERASE-RXN c
   Leave_MNXM20 + Leave_MNXM268 → Leave_MNXM263 + Leave_MNXM89557  (cytosol)

687. Leave R RXN-14220 c
   Leave_MNXM2 + Leave_MNXM572 → Leave_MNXM1 + Leave_MNXM234 + Leave_MNXM9  (cytosol)

688. Leave R RXN-14455 c
   Leave_MNXM2 + Leave_MNXM3 → Leave_MNXM1 + Leave_MNXM7 + Leave_MNXM9  (cytosol)
   Genes: Leave_GN7V-64328 or Leave_GN7V-63763 or Leave_GN7V-59912 or Leave_GN7V-41546 or Leave_GN7V-57903 or Leave_GN7V-59410 or Leave_GN7V-43329 or Leave_GN7V-44929 or Leave_GN7V-43906 or Leave_GN7V-57721 or Leave_GN7V-48088

689. Leave R RXN-1461 c
   Leave_MNXM167 + Leave_MNXM2 → Leave_MNXM1542 + Leave_MNXM99  (cytosol)
   Genes: Leave_GN7V-64654 or Leave_GN7V-64800 or Leave_GN7V-65382 or Leave_GN7V-65484 or Leave_GN7V-65620 or Leave_GN7V-65687 or Leave_GN7V-66198 or Leave_GN7V-66205 or Leave_GN7V-66635 or Leave_GN7V-66689

690. Leave R FRUCTOKINASE-RXN c
   Leave_MNXM1542 + Leave_MNXM3 → Leave_MNXM1 + Leave_MNXM7 + Leave_MNXM89621  (cytosol)
   Genes: Leave_GN7V-43253 or Leave_GN7V-57088 or Leave_GN7V-49822 or Leave_GN7V-41644 or Leave_GN7V-48590 or Leave_GN7V-64116 or Leave_GN7V-49301 or Leave_GN7V-53562 or Leave_GN7V-41806 or Leave_GN7V-42255 or Leave_GN7V-52535 or Leave_GN7V-65154 or Leave_GN7V-66647 or Leave_GN7V-42008 or Leave_GN7V-42034 or Leave_GN7V-43016 or Leave_GN7V-44554 or Leave_GN7V-44804 or Leave_GN7V-46338 or Leave_GN7V-48779 or Leave_GN7V-51426 or Leave_GN7V-54580 or Leave_GN7V-55152 or Leave_GN7V-56351 or Leave_GN7V-56680 or Leave_GN7V-56901 or Leave_GN7V-57910 or Leave_GN7V-57998 or Leave_GN7V-59246 or Leave_GN7V-62134 or Leave_GN7V-63455

691. Leave R MANNPISOM-RXN c
   Leave_MNXM90447 ⇌ Leave_MNXM89621  (cytosol)
   Genes: Leave_GN7V-44271 or Leave_GN7V-50314 or Leave_GN7V-50721 or Leave_GN7V-62188

692. Leave R PGLUCISOM-RXN c
   Leave_MNXM508 ⇌ Leave_MNXM89621  (cytosol)
   Genes: Leave_GN7V-56508 or Leave_GN7V-49500 or Leave_GN7V-43227 or Leave_GN7V-59974 or Leave_GN7V-47550

693. Leave R SUCROSE-PHOSPHATE-SYNTHASE-RXN c
   Leave_MNXM722710 + Leave_MNXM89621 → Leave_MNXM1004 + Leave_MNXM17 + Leave_MNXM1  (cytosol)
   Genes: Leave_GN7V-41025 or Leave_GN7V-49679 or Leave_GN7V-51859 or Leave_GN7V-55512 or Leave_GN7V-56420 or Leave_GN7V-58914 or Leave_GN7V-60332

694. Leave R SUCROSE-PHOSPHATASE-RXN c
   Leave_MNXM1004 + Leave_MNXM2 → Leave_MNXM167 + Leave_MNXM9  (cytosol)
   Genes: Leave_GN7V-42351 or Leave_GN7V-49921 or Leave_GN7V-57854

695. TSR_SUCROSE
   Leave_MNXM167 + 0.25 Leave_MNXM2 + 0.25 Leave_MNXM3 + 0.25 Root_MNXM2 + 0.25 Root_MNXM3 → 0.25 Leave_MNXM1 + 0.25 Leave_MNXM7 + 0.25 Leave_MNXM9 + Root_MNXM167 + 0.25 Root_MNXM1 + 0.25 Root_MNXM7 + 0.25 Root_MNXM9  (cytosol)

696. Root R 2.4.1.82-RXN c
   Root_MNXM167 + Root_MNXM878 → Root_MNXM127 + Root_MNXM621  (cytosol)
   Genes: Root_GN7V-44713 or Root_GN7V-56735 or Root_GN7V-58657 or Root_GN7V-54089 or Root_GN7V-56545 or Root_GN7V-55550 or Root_GN7V-48268 or Root_GN7V-53410 or Root_GN7V-48532 or Root_GN7V-53469 or Root_GN7V-52423 or Root_GN7V-60720 or Root_GN7V-58740

697. Root R 2.4.1.123-RXN c
   Root_MNXM127 + Root_MNXM89795 → Root_MNXM17 + Root_MNXM1 + Root_MNXM878  (cytosol)
   Genes: Root_GN7V-41491 or Root_GN7V-54639 or Root_GN7V-56099 or Root_GN7V-57058 or Root_GN7V-58483 or Root_GN7V-62267 or Root_G-9692

698. Root R SUCROSE-SYNTHASE-RXN c
   Root_MNXM175 + Root_UDP-GLUCOSE ⇌ Root_MNXM167 + Root_MNXM17 + Root_MNXM1  (cytosol)
   Genes: Root_GN7V-40536 or Root_GN7V-45788 or Root_GN7V-52256 or Root_GN7V-53194 or Root_GN7V-56389 or Root_GN7V-58245 or Root_GN7V-60190 or Root_GN7V-60612 or Root_GN7V-60904

699. Root R RXN-1461 c
   Root_MNXM167 + Root_MNXM2 → Root_MNXM1542 + Root_MNXM99  (cytosol)
   Genes: Root_GN7V-64654 or Root_GN7V-64800 or Root_GN7V-65382 or Root_GN7V-65484 or Root_GN7V-65620 or Root_GN7V-65687 or Root_GN7V-66198 or Root_GN7V-66205 or Root_GN7V-66635 or Root_GN7V-66689

700. Root R FRUCTOKINASE-RXN c
   Root_MNXM1542 + Root_MNXM3 → Root_MNXM1 + Root_MNXM7 + Root_MNXM89621  (cytosol)
   Genes: Root_GN7V-43253 or Root_GN7V-57088 or Root_GN7V-49822 or Root_GN7V-41644 or Root_GN7V-48590 or Root_GN7V-64116 or Root_GN7V-49301 or Root_GN7V-53562 or Root_GN7V-41806 or Root_GN7V-42255 or Root_GN7V-52535 or Root_GN7V-65154 or Root_GN7V-66647 or Root_GN7V-42008 or Root_GN7V-42034 or Root_GN7V-43016 or Root_GN7V-44554 or Root_GN7V-44804 or Root_GN7V-46338 or Root_GN7V-48779 or Root_GN7V-51426 or Root_GN7V-54580 or Root_GN7V-55152 or Root_GN7V-56351 or Root_GN7V-56680 or Root_GN7V-56901 or Root_GN7V-57910 or Root_GN7V-57998 or Root_GN7V-59246 or Root_GN7V-62134 or Root_GN7V-63455

701. Root R RXN-1125 c
   Root_MNXM1 + Root_MNXM2283 + Root_MNXM6 → Root_MNXM2865 + Root_MNXM5  (cytosol)

702. Root R RXN-1142 c
   Root_MNXM1 + Root_MNXM4 + Root_MNXM6 + Root_MNXM858 → Root_MNXM2 + Root_MNXM3506 + Root_MNXM5  (cytosol)
   Genes: Root_GN7V-58822 or Root_GN7V-50977 or Root_GN7V-59826 or Root_GN7V-62059 or Root_GN7V-51657 or Root_GN7V-62403 or Root_GN7V-55351 or Root_GN7V-53872 or Root_GN7V-49962 or Root_GN7V-50513

703. TRS_SULFATE
   0.25 Leave_MNXM2 + 0.25 Leave_MNXM3 + 0.25 Root_MNXM2 + 0.25 Root_MNXM3 + Root_MNXM58 → 0.25 Leave_MNXM1 + Leave_MNXM58 + 0.25 Leave_MNXM7 + 0.25 Leave_MNXM9 + 0.25 Root_MNXM1 + 0.25 Root_MNXM7 + 0.25 Root_MNXM9  (cytosol)

704. Root R RXN-11654 c
   Root_MNXM1 + Root_MNXM6 + Root_MNXM858 → Root_MNXM5 + Root_MNXM880  (cytosol)
   Genes: Root_GN7V-46431 or Root_GN7V-62970 or Root_GN7V-55687 or Root_GN7V-54735 or Root_GN7V-54384 or Root_GN7V-41932

705. Root R 2.4.1.111-RXN c
   Root_MNXM722710 + Root_MNXM880 → Root_MNXM17 + Root_MNXM1 + Root_MNXM2362  (cytosol)
   Genes: Root_GN7V-42717 or Root_GN7V-55129 or Root_GN7V-46804 or Root_GN7V-42579 or Root_GN7V-53610 or Root_GN7V-41356 or Root_GN7V-58566

706. Root R UDPKIN-RXN c
   Root_MNXM17 + Root_MNXM3 → Root_MNXM121 + Root_MNXM7  (cytosol)
   Genes: Root_GN7V-52215 or Root_GN7V-45814 or Root_GN7V-63860 or Root_GN7V-56959

707. Root R UDPREDUCT-RXN c
   Root_MNXM17 + Root_MNXM96993 → Root_MNXM148 + Root_MNXM2 + Root_MNXM572  (cytosol)

708. Root R THIOREDOXIN-REDUCT-NADPH-RXN c
   Root_MNXM148 + Root_MNXM1 + Root_MNXM6 → Root_MNXM5 + Root_MNXM96993  (cytosol)
   Genes: Root_GN7V-64635 or Root_GN7V-64636 or Root_GN7V-64666 or Root_GN7V-64676 or Root_GN7V-64686 or Root_GN7V-64719 or Root_GN7V-64796 or Root_GN7V-64841 or Root_GN7V-64945 or Root_GN7V-64950 or Root_GN7V-64988 or Root_GN7V-65030 or Root_GN7V-65094 or Root_GN7V-65101 or Root_GN7V-65148 or Root_GN7V-65172 or Root_GN7V-65214 or Root_GN7V-65273 or Root_GN7V-65547 or Root_GN7V-65633 or Root_GN7V-65636 or Root_GN7V-65643 or Root_GN7V-65802 or Root_GN7V-65932 or Root_GN7V-66185 or Root_GN7V-66237 or Root_GN7V-66247 or Root_GN7V-66304 or Root_GN7V-66342 or Root_GN7V-66343 or Root_GN7V-66425 or Root_GN7V-66467 or Root_GN7V-66568 or Root_GN7V-66581 or Root_GN7V-66756 or Root_GN7V-66969 or Root_GN7V-66972 or Root_GN7V-66975 or Root_GN7V-66977 or Root_GN7V-66980 or Root_GN7V-67137 or Root_GN7V-67183 or Root_GN7V-67243 or Root_GN7V-67259 or Root_GN7V-67285 or Root_GN7V-49442 or Root_GN7V-55616 or Root_GN7V-58351 or Root_GN7V-63644 or Root_GN7V-64289

709. Root R CDPREDUCT-RXN c
   Root_MNXM220 + Root_MNXM96993 → Root_MNXM148 + Root_MNXM2 + Root_MNXM411  (cytosol)

710. TRS_MG+2
   0.25 Leave_MNXM2 + 0.25 Leave_MNXM3 + 0.25 Root_MNXM2 + 0.25 Root_MNXM3 + Root_MNXM653 → 0.25 Leave_MNXM1 + Leave_MNXM653 + 0.25 Leave_MNXM7 + 0.25 Leave_MNXM9 + 0.25 Root_MNXM1 + 0.25 Root_MNXM7 + 0.25 Root_MNXM9  (cytosol)

711. Root R RXN-14047 c
   Root_MNXM131 + Root_MNXM1 → Root_MNXM162  (cytosol)
   Genes: Root_GN7V-65505 or Root_GN7V-65581 or Root_GN7V-66543 or Root_GN7V-66916 or Root_GN7V-60027 or Root_GN7V-52038 or Root_GN7V-56776 or Root_GN7V-58050 or Root_GN7V-55513 or Root_GN7V-42623 or Root_GN7V-46281 or Root_GN7V-54208 or Root_GN7V-56050 or Root_GN7V-58920

712. Root R RXN-15348 c
   Root_MNXM151 + 2 Root_MNXM1 + Root_MNXM89582 → Root_MNXM2032 + Root_MNXM57  (cytosol)

713. Root R FESGSHTHIO-RXN c
   Root_MNXM2032 + Root_MNXM2 + Root_MNXM4 → Root_MNXM105630 + 2 Root_MNXM1 + Root_MNXM57  (cytosol)
   Genes: Root_GN7V-55258 or Root_GN7V-50524

714. Root R RXN-2581 c
   Root_MNXM1 + Root_MNXM2787 + Root_MNXM4 + Root_MNXM6 → Root_MNXM2 + Root_MNXM4499 + Root_MNXM5  (cytosol)

715. TSR_L-ASPARTATE
   0.25 Leave_MNXM2 + 0.25 Leave_MNXM3 + Leave_MNXM42 + 0.25 Root_MNXM2 + 0.25 Root_MNXM3 → 0.25 Leave_MNXM1 + 0.25 Leave_MNXM7 + 0.25 Leave_MNXM9 + 0.25 Root_MNXM1 + Root_MNXM42 + 0.25 Root_MNXM7 + 0.25 Root_MNXM9  (cytosol)

716. Root R RXN-5461 c
   Root_MNXM1 + Root_MNXM451 + Root_MNXM6 → Root_MNXM5 + Root_MNXM899  (cytosol)
   Genes: Root_GN7V-50085 or Root_GN7V-49040 or Root_GN7V-63844